Pseudomonas_E_qingdaonensis_S29_bc29_testmultiplegenomes (TheMEMOLab/SalmonMicrobialGenomeAtlas_SMGA): Urea cycle
Organism: an organism or community that the file does not name
7 reactions and 25 genes.

1. N-acetylglutamate synthase, EC 2.3.1.1
   Acetyl-CoA + L-glutamate -> N-acetyl-L-glutamate(2-) + CoA + H+  (cytosol)
   Genes: (Pseudomonas_E_qingdaonensis_S29_bc29__testmultiplegenomes.RAST.CDS.6062 or Pseudomonas_E_qingdaonensis_S29_bc29__testmultiplegenomes.RAST.CDS.5160 or Pseudomonas_E_qingdaonensis_S29_bc29__testmultiplegenomes.RAST.CDS.6061) or (Pseudomonas_E_qingdaonensis_S29_bc29__testmultiplegenomes.RAST.CDS.5732 or Pseudomonas_E_qingdaonensis_S29_bc29__testmultiplegenomes.RAST.CDS.1328 or Pseudomonas_E_qingdaonensis_S29_bc29__testmultiplegenomes.RAST.CDS.4934 or Pseudomonas_E_qingdaonensis_S29_bc29__testmultiplegenomes.RAST.CDS.3698 or Pseudomonas_E_qingdaonensis_S29_bc29__testmultiplegenomes.RAST.CDS.874 or Pseudomonas_E_qingdaonensis_S29_bc29__testmultiplegenomes.RAST.CDS.1989 or Pseudomonas_E_qingdaonensis_S29_bc29__testmultiplegenomes.RAST.CDS.822 or Pseudomonas_E_qingdaonensis_S29_bc29__testmultiplegenomes.RAST.CDS.1471 or Pseudomonas_E_qingdaonensis_S29_bc29__testmultiplegenomes.RAST.CDS.2330 or Pseudomonas_E_qingdaonensis_S29_bc29__testmultiplegenomes.RAST.CDS.5642 or Pseudomonas_E_qingdaonensis_S29_bc29__testmultiplegenomes.RAST.CDS.728) or Pseudomonas_E_qingdaonensis_S29_bc29__testmultiplegenomes.RAST.CDS.1786

2. Acetylornithine deacetylase, reversible
   N(2)-acetyl-L-ornithine + H2O <-> Acetate + Ornithine  (cytosol)
   Genes: Pseudomonas_E_qingdaonensis_S29_bc29__testmultiplegenomes.RAST.CDS.5159

3. ornithine carbamoyltransferase, EC 2.1.3.3
   Carbamoyl phosphate + Ornithine <-> L-citrulline + H+ + phosphate  (cytosol)
   Genes: Pseudomonas_E_qingdaonensis_S29_bc29__testmultiplegenomes.RAST.CDS.1 or Pseudomonas_E_qingdaonensis_S29_bc29__testmultiplegenomes.RAST.CDS.3486 or Pseudomonas_E_qingdaonensis_S29_bc29__testmultiplegenomes.RAST.CDS.6291

4. Ornithine Decarboxylase, EC 4.1.1.17
   H+ + Ornithine -> CO2 + Putrescine  (cytosol)
   Genes: Pseudomonas_E_qingdaonensis_S29_bc29__testmultiplegenomes.RAST.CDS.3592

5. Spermidine Synthase, EC 2.5.1.16
   S-Adenosylmethioninamine + Putrescine -> 5-Methylthioadenosine + H+ + Spermidine  (cytosol)
   Genes: Pseudomonas_E_qingdaonensis_S29_bc29__testmultiplegenomes.RAST.CDS.373

6. N-acetyl-g-glutamyl-phosphate reductase, EC 1.2.1.38
   2-acetamido-5-oxopentanoate + NADP+ + phosphate <-> N-acetyl-L-gamma-glutamyl phosphate(3-) + H+ + NADPH  (cytosol)
   Genes: Pseudomonas_E_qingdaonensis_S29_bc29__testmultiplegenomes.RAST.CDS.1325 or Pseudomonas_E_qingdaonensis_S29_bc29__testmultiplegenomes.RAST.CDS.5489 or Pseudomonas_E_qingdaonensis_S29_bc29__testmultiplegenomes.RAST.CDS.5490 or Pseudomonas_E_qingdaonensis_S29_bc29__testmultiplegenomes.RAST.CDS.1326

7. L-Glutamate 5-Semialdehyde Dehydratase (Spontaneous)
   L-Glutamate 5-semialdehyde -> 1-Pyrroline-5-carboxylate + H2O + H+  (cytosol)